Integrated stress response (ISR) signaling pathway - Novosphingobium sp. ES2-1
KEGG pathway novo04156
Organism: Novosphingobium sp. ES2-1 (Prokaryotes > Bacteria > Alphaproteobacteria > Novosphingobium)
Genes are placed on KEGG's reference pathway by orthology. The organism may not use every step.
Only part of this genome's gene assignments is listed here.
Class: Cellular Processes > Cell growth and death

Genes
- dnaK (IM701_06815): molecular chaperone DnaK [K04043]
- groL (IM701_14775): (GenBank) chaperonin GroEL [K04077; EC 5.6.1.7]
